Path2Models BMID000000140635: Amino sugar and nucleotide sugar metabolism
Organism: Clostridium perfringens (strain 13 / Type A)
36 reactions and 52 genes.
The model assigns no subsystems; reactions are grouped by the KEGG pathway of their KEGG reaction, so a group may be only a fragment of its pathway. Arrows are two-way because the pipeline did not curate directions.

1. UDP-glucose 4-epimerase, EC 5.1.3.2
   UDP-D-glucose(2-) <=> UDP-alpha-D-galactose  (intracellular)
   Genes: CPE0286 or CPE0509
   KEGG R00291

2. UDP-glucose:alpha-D-galactose-1-phosphate uridylyltransferase, EC 2.7.7.12
   alpha-D-galactose 1-phosphate(2-) + UDP-D-glucose(2-) <=> alpha-D-glucose 1-phosphate(2-) + UDP-alpha-D-galactose  (intracellular)
   Genes: CPE1346
   KEGG R00955

3. alpha-D-Glucose 1-phosphate 1,6-phosphomutase, EC 5.4.2.10, 5.4.2.2, 5.4.2.5, 5.4.2.6, 5.4.2.8
   alpha-D-glucose 6-phosphate(2-) <=> alpha-D-glucose 1-phosphate(2-)  (intracellular)
   Genes: CPE1873
   KEGG R00959

4. UTP:alpha-D-glucose-1-phosphate uridylyltransferase, EC 2.7.7.9
   H(+) + diphosphate(3-) + UDP-D-glucose(2-) <=> H(+) + UTP (3-) + alpha-D-glucose 1-phosphate(2-)  (intracellular)
   Genes: CPE0506 or CPE0510
   KEGG R00289

5. ATP:alpha-D-glucose-1-phosphate adenylyltransferase, EC 2.7.7.27
   H(+) + ATP + alpha-D-glucose 1-phosphate(2-) <=> diphosphate(3-) + ADP-D-glucose  (intracellular)
   Genes: CPE0068 or CPE0069
   KEGG R00948

6. GTP:alpha-D-mannose-1-phosphate guanylyltransferase, EC 2.7.7.13
   H(+) + GTP + alpha-D-mannose 1-phosphate(2-) <=> diphosphate(3-) + GDP-alpha-D-mannose  (intracellular)
   Genes: CPE0495 or CPE2308
   KEGG R00885

7. GDP:D-mannose-1-phosphate guanylyltransferase, EC 2.7.7.22
   H(+) + GDP-alpha-D-mannose + phosphate <=> H(+) + GDP(2-) + alpha-D-mannose 1-phosphate(2-)  (intracellular)
   Genes: CPE0495 or CPE2308
   KEGG R00883

8. UTP:N-acetyl-alpha-D-glucosamine-1-phosphate uridylyltransferase, EC 2.7.7.23
   H(+) + diphosphate(3-) + UDP-N-acetyl-alpha-D-glucosamine(2-) <=> H(+) + UTP (3-) + N-acetyl-alpha-D-glucosamine 1-phosphate(2-)  (intracellular)
   Genes: CPE2490
   KEGG R00416

9. Acetyl-CoA:D-glucosamine-1-phosphate N-acetyltransferase, EC 2.3.1.157
   H(+) + CoA + N-acetyl-alpha-D-glucosamine 1-phosphate(2-) <=> acetyl-CoA(4-) + alpha-D-glucosamine 1-phosphate(1-)  (intracellular)
   Genes: CPE2490
   KEGG R05332

10. acetyl-CoA:D-glucosamine-6-phosphate N-acetyltransferase, EC 2.3.1.4
   H(+) + CoA + N-acetyl-D-glucosamine 6-phosphate <=> acetyl-CoA(4-) + 2-ammonio-2-deoxy-D-glucopyranose 6-phosphate(1-)  (intracellular)
   Genes: CPE2176
   KEGG R02058

11. L-glutamine:D-fructose-6-phosphate isomerase (deaminating), EC 2.6.1.16
   L-glutamine zwitterion + beta-D-fructofuranose 6-phosphate(2-) <=> 2-ammonio-2-deoxy-D-glucopyranose 6-phosphate(1-) + L-glutamate  (intracellular)
   Genes: CPE2327 or CPE0256 or CPE2434
   KEGG R00768

12. D-glucosamine-6-phosphate aminohydrolase (ketol isomerizing), EC 3.5.99.6
   H2O + 2-ammonio-2-deoxy-D-glucopyranose 6-phosphate(1-) <=> NH4(+) + beta-D-fructofuranose 6-phosphate(2-)  (intracellular)
   Genes: CPE2434 or CPE0256 or CPE2327
   KEGG R00765

13. alpha-D-Glucose 6-phosphate ketol-isomerase, EC 5.3.1.9
   beta-D-fructofuranose 6-phosphate(2-) <=> alpha-D-glucose 6-phosphate(2-)  (intracellular)
   Genes: CPE2267
   KEGG R02740

14. Protein-N(pai)-phosphohistidine:sugar N(pai)-phosphotransferase, EC 2.7.1.69
   2 H(+) + alpha-D-glucose 6-phosphate(2-) + Protein histidine <=> D-glucopyranose + Protein N(pi)-phospho-L-histidine  (intracellular)
   Genes: CPE0075 or CPE0419
   KEGG R02738

15. Protein-N(pai)-phosphohistidine:sugar N(pai)-phosphotransferase, EC 2.7.1.69
   2 H(+) + D-mannopyranose 6-phosphate(2-) + Protein histidine <=> D-mannopyranose + Protein N(pi)-phospho-L-histidine  (intracellular)
   Genes: CPE0320 or CPE0321 or CPE0322 or CPE0323 or CPE0821 or CPE0822 or CPE0823 or CPE0824 or CPE1463 or CPE1464 or CPE1465 or CPE1466 or CPE2629 or CPE2630 or CPE2631 or CPE2632
   KEGG R02630

16. Protein-N(pai)-phosphohistidine:sugar N(pai)-phosphotransferase, EC 2.7.1.69
   2 H(+) + N-acetyl-beta-muramate 6-phosphate + Protein histidine <=> N-acetylmuramate + Protein N(pi)-phospho-L-histidine  (intracellular)
   Genes: CPE0075
   KEGG R08559

17. Protein-N(pai)-phosphohistidine:sugar N(pai)-phosphotransferase, EC 2.7.1.69
   2 H(+) + 2-ammonio-2-deoxy-D-glucopyranose 6-phosphate(1-) + Protein histidine <=> 2-ammonio-2-deoxy-D-glucopyranose + Protein N(pi)-phospho-L-histidine  (intracellular)
   Genes: CPE2157
   KEGG R02631

18. Protein-N(pai)-phosphohistidine:sugar N(pai)-phosphotransferase, EC 2.7.1.69
   2 H(+) + N-acetyl-D-glucosamine 6-phosphate + Protein histidine <=> N-acetyl-D-glucosamine + Protein N(pi)-phospho-L-histidine  (intracellular)
   Genes: CPE0076 or CPE0077
   KEGG R05199

19. chitobiose N-acetylglucosaminohydrolase, EC 3.2.1.52
   N,N'-diacetylchitobiose + H2O <=> 2 N-acetyl-D-glucosamine  (intracellular)
   Genes: CPE0154 or CPE0266 or CPE1364
   KEGG R00022, R06141

20. ATP:D-mannose 6-phosphotransferase, EC 2.7.1.1, 2.7.1.7
   H(+) + D-mannopyranose 6-phosphate(2-) + ADP <=> D-mannopyranose + ATP  (intracellular)
   Genes: CPE0320 or CPE0321 or CPE0322 or CPE0323 or CPE0821 or CPE0822 or CPE0823 or CPE0824 or CPE1463 or CPE1464 or CPE1465 or CPE1466 or CPE2629 or CPE2630 or CPE2631 or CPE2632
   KEGG R01326

21. ATP:alpha-D-glucose 6-phosphotransferase, EC 2.7.1.1, 2.7.1.2
   H(+) + alpha-D-glucose 6-phosphate(2-) + ADP <=> ATP + alpha-D-glucose  (intracellular)
   Genes: CPE0081
   KEGG R01786

22. Polyphosphate:D-glucose 6-phosphotransferase, EC 2.7.1.63
   an oligophosphate + alpha-D-glucose <=> an oligophosphate + alpha-D-glucose 6-phosphate(2-)  (intracellular)
   Genes: CPE0081
   KEGG R02189

23. ATP:D-fructose 6-phosphotransferase, EC 2.7.1.1, 2.7.1.4
   H(+) + ADP + beta-D-fructofuranose 6-phosphate(2-) <=> beta-D-fructofuranose + ATP  (intracellular)
   Genes: CPE1531
   KEGG R00760, R00867

24. D-mannose-6-phosphate aldose-ketose-isomerase, EC 5.3.1.8
   beta-D-fructofuranose 6-phosphate(2-) <=> D-mannopyranose 6-phosphate(2-)  (intracellular)
   Genes: CPE1187
   KEGG R00772, R01819

25. N-Acetyl-D-glucosamine-6-phosphate amidohydrolase, EC 3.5.1.25
   H2O + N-acetyl-D-glucosamine 6-phosphate <=> acetate + 2-ammonio-2-deoxy-D-glucopyranose 6-phosphate(1-)  (intracellular)
   Genes: CPE2176
   KEGG R02059

26. D-Glucosamine 1-phosphate 1,6-phosphomutase, EC 5.4.2.10, 5.4.2.2
   alpha-D-glucosamine 1-phosphate(1-) <=> 2-ammonio-2-deoxy-D-glucopyranose 6-phosphate(1-)  (intracellular)
   Genes: CPE2329
   KEGG R02060

27. UTP:alpha-D-galactose-1-phosphate uridylyltransferase, EC 2.7.7.10
   H(+) + diphosphate(3-) + UDP-alpha-D-galactose <=> H(+) + UTP (3-) + alpha-D-galactose 1-phosphate(2-)  (intracellular)
   Genes: CPE1346
   KEGG R00502

28. ATP:D-galactose 1-phosphotransferase, EC 2.7.1.6
   H(+) + alpha-D-galactose 1-phosphate(2-) + ADP <=> ATP + D-galactopyranose  (intracellular)
   Genes: CPE1345
   KEGG R01092

29. UDP-N-acetyl-D-glucosamine 2-epimerase, EC 3.2.1.-, 3.2.1.183, 5.1.3.14
   H2O + UDP-N-acetyl-alpha-D-glucosamine(2-) <=> H(+) + UDP + N-acetyl-alpha-D-mannosamine  (intracellular)
   Genes: CPE2196
   KEGG R00414

30. D-Mannitol:NAD+ 2-oxidoreductase, EC 4.1.3.3
   pyruvate + N-acetyl-alpha-D-mannosamine <=> N-acetylneuraminate  (intracellular)
   Genes: CPE0185
   KEGG R01811

31. UDP-N-acetyl-D-glucosamine 2-epimerase, EC 5.1.3.14
   UDP-N-acetyl-alpha-D-glucosamine(2-) <=> UDP-N-acetyl-alpha-D-mannosamine  (intracellular)
   Genes: CPE2196
   KEGG R00420

32. Phosphoenolpyruvate:UDP-N-acetyl-D-glucosamine 1-carboxyvinyl-transferase, EC 2.5.1.7
   UDP-N-acetyl-alpha-D-glucosamine(2-) + phosphoenolpyruvate <=> UDP-N-acetyl-3-O-(1-carboxylatovinyl)-alpha-D-glucosamine + phosphate  (intracellular)
   Genes: CPE2184 or CPE2606
   KEGG R00660

33. UDP-N-acetylmuramate:NADP+ oxidoreductase, EC 1.1.1.158
   H(+) + NADH(2-) + UDP-N-acetyl-3-O-(1-carboxylatovinyl)-alpha-D-glucosamine <=> UDP-N-acetyl-alpha-D-muramate + NAD(+)  (intracellular)
   Genes: CPE0353
   KEGG R03191

34. UDP-glucose:NAD+ 6-oxidoreductase, EC 1.1.1.22
   H2O + UDP-D-glucose(2-) + 2 NAD(+) <=> 3 H(+) + 2 NADH(2-) + UDP-alpha-D-glucuronate(3-)  (intracellular)
   Genes: CPE0494
   KEGG R00286

35. UDP-N-acetylmuramate:NADP+ oxidoreductase, EC 1.1.1.158
   H(+) + UDP-N-acetyl-3-O-(1-carboxylatovinyl)-alpha-D-glucosamine + NADPH <=> NADP(+) + UDP-N-acetyl-alpha-D-muramate  (intracellular)
   Genes: CPE0353
   KEGG R03192

36. N-Acetyl-D-glucosamine 6-phosphate 2-epimerase, EC 5.1.3.9
   N-acetyl-D-glucosamine 6-phosphate <=> N-acetyl-D-mannosamine-6-phosphate  (intracellular)
   Genes: CPE0184
   KEGG R02087

Genes: CPE0075, CPE0419, CPE2267, CPE1873, CPE0081, CPE0506, CPE0510, CPE0494, CPE0320, CPE0321, CPE0322, CPE0323, CPE0821, CPE0822, CPE0823, CPE0824, CPE1463, CPE1464, CPE1465, CPE1466, CPE2629, CPE2630, CPE2631, CPE2632, CPE1531, CPE1187, CPE0495, CPE2308, CPE0286, CPE0509, CPE1346, CPE1345, CPE2327, CPE0256, CPE2434, CPE0068, CPE0069, CPE2490, CPE2196, CPE2176, CPE2329, CPE2184, CPE2606, CPE0353, CPE0184, CPE0154, CPE0266, CPE1364, CPE0185, CPE2157, CPE0076, CPE0077